# Cationic antimicrobial peptide (CAMP) resistance - Rippkaea orientalis PCC 8802
KEGG pathway cyh01503
Organism: Rippkaea orientalis PCC 8802 (Prokaryotes > Bacteria > Cyanobacteriota > Rippkaea)
Genes are placed on KEGG's reference pathway by orthology. The organism may not use every step.
Class: Human Diseases > Drug resistance: antimicrobial

Interactions and regulation (reference wiring, genes placed by orthology)
  Key: -> activation, -| inhibition, => induced expression, =| repressed expression, --- binding, -+- dissociation, ..> indirect effect, -/- lost interaction, ... state change.
  Cyan8802_1733 [prtC]/Cyan8802_4429 [prtC] -| LL-37
  Cyan8802_1683 [lpxA] -> KDO2-lipid A

Genes
  Cyan8802_1733: Ig family protein [K01406; EC 3.4.24.40]
  Cyan8802_4429: Na-Ca exchanger/integrin-beta4 [K01406; EC 3.4.24.40]
  Cyan8802_0604: N-acetylmuramoyl-L-alanine amidase [K01448; EC 3.5.1.28]
  Cyan8802_3053: cell wall hydrolase/autolysin [K01448; EC 3.5.1.28]
  Cyan8802_3732: N-acetylmuramoyl-L-alanine amidase [K01448; EC 3.5.1.28]
  Cyan8802_2330: hypothetical protein [K04771; EC 3.4.21.107]
  Cyan8802_1683: acyl-(acyl-carrier-protein)--UDP-N-acetylglucosamine O-acyltransferase [K00677; EC 2.3.1.129]
  Cyan8802_1005: protein of unknown function DUF470 [K14205; EC 2.3.2.3]
